One subsystem of ecoli_k12-draft (kshitijtandon/fisabio-gapseq-workshop), a genome-scale metabolic model of an organism or community that the file does not name: 3 reactions and 4 genes.

1. L-glutamate 1-carboxy-lyase (4-aminobutanoate-forming), EC 4.1.1.15
   H+ + L-Glutamate → CO2 + GABA  (cytosol)
   Genes: NP_416010.1 or NP_417974.1
   KEGG R00261; MetaNetX MNXR95942

2. L-aspartate 1-carboxy-lyase (beta-alanine-forming), EC 4.1.1.15
   H+ + L-Aspartate → CO2 + beta-Alanine  (cytosol)
   Genes: NP_414673.1 or NP_416010.1 or NP_417974.1
   KEGG R00489; MetaNetX MNXR96077

3. 3-Sulfo-L-alanine carboxy-lyase (taurine-forming), EC 4.1.1.15
   H+ + L-Cysteate → CO2 + Taurine  (cytosol)
   Genes: NP_416010.1 or NP_417974.1 or NP_418096.4
   KEGG R01682; MetaNetX MNXR101032

Subsystem: L-glutamate degradation IX (via 4-aminobutanoate)